Carbon metabolism - Ornithinimicrobium cryptoxanthini
KEGG pathway ocp01200
Organism: Ornithinimicrobium cryptoxanthini (Prokaryotes > Bacteria > Actinomycetota > Ornithinimicrobium)
The steps and any description are KEGG's general ones. This genome's genes are matched to them by orthology.
Class: Pathway map

[Pentose phosphate pathway (Pentose phosphate cycle) (module M00004, complete in this genome)]
Step 1: beta-D-Glucose 6-phosphate => D-Glucono-1,5-lactone 6-phosphate. beta-D-Glucose 6-phosphate + NADP+ <=> D-Glucono-1,5-lactone 6-phosphate + NADPH + H+ (R02736, EC 1.1.1.363, 1.1.1.49). Catalysed by glucose-6-phosphate 1-dehydrogenase: zwf (NF557_09620), NF557_16670. Alternatively: beta-D-Glucose 6-phosphate + NAD+ <=> D-Glucono-1,5-lactone 6-phosphate + NADH + H+ (R10907, EC 1.1.1.363). Catalysed by glucose-6-phosphate 1-dehydrogenase: zwf, NF557_16670.
Step 2: D-Glucono-1,5-lactone 6-phosphate => 6-Phospho-D-gluconate. D-Glucono-1,5-lactone 6-phosphate + H2O <=> 6-Phospho-D-gluconate (R02035, EC 3.1.1.31). Catalysed by 6-phosphogluconolactonase: NF557_07530.
Step 3: 6-Phospho-D-gluconate => D-Ribulose 5-phosphate. 6-Phospho-D-gluconate + NADP+ <=> D-Ribulose 5-phosphate + CO2 + NADPH + H+ (R01528, EC 1.1.1.44). Catalysed by 6-phosphogluconate dehydrogenase: gnd (NF557_00015), gndA (NF557_15185). Alternatively: 6-Phospho-D-gluconate + NAD+ <=> D-Ribulose 5-phosphate + CO2 + NADH + H+ (R10221, EC 1.1.1.343). Catalysed by 6-phosphogluconate dehydrogenase: gnd, gndA.
Step 4: D-Ribulose 5-phosphate <=> D-Xylulose 5-phosphate (R01529, EC 5.1.3.1). Catalysed by ribulose-phosphate 3-epimerase: rpe (NF557_09840).
Step 5: From the product of step 3: D-Ribulose 5-phosphate <=> D-Ribose 5-phosphate. D-Ribose 5-phosphate <=> D-Ribulose 5-phosphate (R01056, EC 5.3.1.6). Catalysed by ribose 5-phosphate isomerase B: NF557_00640, NF557_12625.
Step 6: D-Ribose 5-phosphate + D-Xylulose 5-phosphate <=> Sedoheptulose 7-phosphate + D-Glyceraldehyde 3-phosphate. Sedoheptulose 7-phosphate + D-Glyceraldehyde 3-phosphate <=> D-Ribose 5-phosphate + D-Xylulose 5-phosphate (R01641, EC 2.2.1.1). Catalysed by transketolase: tkt (NF557_09605).
Step 7: Sedoheptulose 7-phosphate + D-Glyceraldehyde 3-phosphate <=> D-Erythrose 4-phosphate + D-Fructose 6-phosphate (R08575, EC 2.2.1.2). Catalysed by transaldolase: tal (NF557_09610).
Step 8: D-Erythrose 4-phosphate + D-Xylulose 5-phosphate <=> D-Fructose 6-phosphate + D-Glyceraldehyde 3-phosphate. D-Fructose 6-phosphate + D-Glyceraldehyde 3-phosphate <=> D-Erythrose 4-phosphate + D-Xylulose 5-phosphate (R01067, EC 2.2.1.1). Catalysed by transketolase: tkt.
Step 9: D-Fructose 6-phosphate <=> alpha-D-Glucose 6-phosphate. alpha-D-Glucose 6-phosphate <=> D-Fructose 6-phosphate (R13199, EC 5.3.1.9). Catalysed by glucose-6-phosphate isomerase: NF557_09615.
Step 10: alpha-D-Glucose 6-phosphate <=> beta-D-Glucose 6-phosphate (R02739, EC 5.3.1.9). Catalysed by glucose-6-phosphate isomerase: NF557_09615.

[Glycolysis (Embden-Meyerhof pathway), glucose => pyruvate (module M00001, complete in this genome)]
Step 1: alpha-D-Glucose => alpha-D-Glucose 6-phosphate. ATP + alpha-D-Glucose <=> ADP + alpha-D-Glucose 6-phosphate (R01786, EC 2.7.1.2). Catalysed by glucokinase: NF557_03455, NF557_06540, NF557_06545. Alternatively: Polyphosphate + alpha-D-Glucose <=> Polyphosphate + alpha-D-Glucose 6-phosphate (R02189, EC 2.7.1.63). Catalysed by polyphosphate glucokinase: NF557_10270.
Step 2: alpha-D-Glucose 6-phosphate <=> D-Fructose 6-phosphate. Reaction R13199 (NF557_09615), as in step 9 of module M00004.
Step 3: D-Fructose 6-phosphate => D-Fructose 1,6-bisphosphate. ATP + D-Fructose 6-phosphate <=> ADP + D-Fructose 1,6-bisphosphate (R00756, EC 2.7.1.11). Catalysed by ATP-dependent phosphofructokinase / diphosphate-dependent phosphofructokinase: NF557_12440, NF557_16795.
Step 4: D-Fructose 1,6-bisphosphate <=> Glycerone phosphate + D-Glyceraldehyde 3-phosphate (R01068, EC 4.1.2.13). Catalysed by fructose-bisphosphate aldolase, class II: fbaA (NF557_01395).
Step 5: Glycerone phosphate <=> D-Glyceraldehyde 3-phosphate. D-Glyceraldehyde 3-phosphate <=> Glycerone phosphate (R01015, EC 5.3.1.1). Catalysed by triosephosphate isomerase (TIM): tpiA (NF557_09640).
Step 6: D-Glyceraldehyde 3-phosphate <=> 3-Phospho-D-glyceroyl phosphate. D-Glyceraldehyde 3-phosphate + Orthophosphate + NAD+ <=> 3-Phospho-D-glyceroyl phosphate + NADH + H+ (R01061, EC 1.2.1.12). Catalysed by glyceraldehyde 3-phosphate dehydrogenase (phosphorylating): gap (NF557_09650).
Step 7: 3-Phospho-D-glyceroyl phosphate <=> 3-Phospho-D-glycerate. ATP + 3-Phospho-D-glycerate <=> ADP + 3-Phospho-D-glyceroyl phosphate (R01512, EC 2.7.2.3). Catalysed by phosphoglycerate kinase: NF557_09645.
Step 8: 3-Phospho-D-glycerate <=> 2-Phospho-D-glycerate. 2-Phospho-D-glycerate <=> 3-Phospho-D-glycerate (R01518, EC 5.4.2.12). Catalysed by 2,3-bisphosphoglycerate-independent phosphoglycerate mutase: gpmI (NF557_02715).
Step 9: 2-Phospho-D-glycerate <=> Phosphoenolpyruvate. 2-Phospho-D-glycerate <=> Phosphoenolpyruvate + H2O (R00658, EC 4.2.1.11). Catalysed by enolase 1/2/3: eno (NF557_14370).
Step 10: Phosphoenolpyruvate => Pyruvate. ATP + Pyruvate <=> ADP + Phosphoenolpyruvate (R00200, EC 2.7.1.40). Catalysed by pyruvate kinase: pyk (NF557_09780).

[Citrate cycle (TCA cycle, Krebs cycle) (module M00009, complete in this genome)]
Step 1: Acetyl-CoA + Oxaloacetate <=> Citrate. Citrate + CoA <=> Acetyl-CoA + H2O + Oxaloacetate (R00351, EC 2.3.3.1). Catalysed by citrate synthase: NF557_04085.
Step 2: Citrate => Isocitrate. Citrate <=> cis-Aconitate + H2O (R01325, EC 4.2.1.3). Catalysed by aconitate hydratase: NF557_06955. Then: Isocitrate <=> cis-Aconitate + H2O (R01900, EC 4.2.1.3). Catalysed by aconitate hydratase: NF557_06955. Alternatively: Citrate <=> Isocitrate (R01324, EC 4.2.1.3). Catalysed by aconitate hydratase: NF557_06955.
Step 3: Isocitrate => 2-Oxoglutarate. Isocitrate + NADP+ <=> Oxalosuccinate + NADPH + H+ (R01899, EC 1.1.1.42). Catalysed by isocitrate dehydrogenase: NF557_04590. Then: Oxalosuccinate <=> 2-Oxoglutarate + CO2 (R00268, EC 1.1.1.42). Catalysed by isocitrate dehydrogenase: NF557_04590. Alternatively: Isocitrate + NADP+ <=> 2-Oxoglutarate + CO2 + NADPH + H+ (R00267, EC 1.1.1.42). Catalysed by isocitrate dehydrogenase: NF557_04590.
Step 4: 2-Oxoglutarate + Enzyme N6-(lipoyl)lysine => [Dihydrolipoyllysine-residue succinyltransferase] S-succinyldihydrolipoyllysine. 2-Oxoglutarate + Thiamin diphosphate <=> 3-Carboxy-1-hydroxypropyl-ThPP + CO2 (R00621, EC 1.2.4.2). Catalysed by multifunctional 2-oxoglutarate metabolism enzyme: NF557_14050. Then: 3-Carboxy-1-hydroxypropyl-ThPP + Enzyme N6-(lipoyl)lysine <=> [Dihydrolipoyllysine-residue succinyltransferase] S-succinyldihydrolipoyllysine + Thiamin diphosphate (R03316, EC 1.2.4.2). Catalysed by multifunctional 2-oxoglutarate metabolism enzyme: NF557_14050. Alternatively: 2-Oxoglutarate + Enzyme N6-(lipoyl)lysine <=> [Dihydrolipoyllysine-residue succinyltransferase] S-succinyldihydrolipoyllysine + CO2 (R01700, EC 1.2.4.2). Catalysed by multifunctional 2-oxoglutarate metabolism enzyme: NF557_14050.
Step 5: [Dihydrolipoyllysine-residue succinyltransferase] S-succinyldihydrolipoyllysine => Succinyl-CoA + Enzyme N6-(dihydrolipoyl)lysine. Succinyl-CoA + Enzyme N6-(dihydrolipoyl)lysine <=> CoA + [Dihydrolipoyllysine-residue succinyltransferase] S-succinyldihydrolipoyllysine (R02570, EC 2.3.1.61). Catalysed by multifunctional 2-oxoglutarate metabolism enzyme: NF557_14050.
Step 6: Enzyme N6-(dihydrolipoyl)lysine => Enzyme N6-(lipoyl)lysine. Enzyme N6-(dihydrolipoyl)lysine + NAD+ <=> Enzyme N6-(lipoyl)lysine + NADH + H+ (R07618, EC 1.8.1.4). Catalysed by dihydrolipoyl dehydrogenase: lpdA (NF557_06325), lpdA (NF557_15245).
- Alternative to steps 4-5: 2-Oxoglutarate <=> Succinyl-CoA. 2 Reduced ferredoxin + Succinyl-CoA + CO2 + 2 H+ <=> 2 Oxidized ferredoxin + 2-Oxoglutarate + CoA (R01197, EC 1.2.7.11, 1.2.7.3). Catalysed by 2-oxoglutarate/2-oxoacid ferredoxin oxidoreductase subunit alpha: NF557_03235; 2-oxoglutarate/2-oxoacid ferredoxin oxidoreductase subunit beta: NF557_03230.
Step 7: Succinyl-CoA <=> Succinate. ATP + Succinate + CoA <=> ADP + Orthophosphate + Succinyl-CoA (R00405, EC 6.2.1.5). Catalysed by succinyl-CoA synthetase alpha subunit: sucD (NF557_04545); succinyl-CoA synthetase beta subunit: sucC (NF557_04540).
Step 8: Succinate <=> Fumarate. Quinone + Succinate <=> Hydroquinone + Fumarate (R02164, EC 1.3.5.1). Catalysed by succinate dehydrogenase flavoprotein subunit: NF557_14565; succinate dehydrogenase iron-sulfur subunit: NF557_14560; succinate dehydrogenase cytochrome b subunit: NF557_14570.
Step 9: Fumarate <=> (S)-Malate. (S)-Malate <=> Fumarate + H2O (R01082, EC 4.2.1.2). Catalysed by fumarate hydratase, class I: NF557_03850; fumarate hydratase, class II: NF557_14155.
Step 10: (S)-Malate <=> Oxaloacetate. (S)-Malate + NAD+ <=> Oxaloacetate + NADH + H+ (R00342, EC 1.1.1.37). Catalysed by malate dehydrogenase: NF557_04585.

[Glyoxylate cycle (module M00012, complete in this genome)]
Step 1: Acetyl-CoA + Oxaloacetate <=> Citrate. Reaction R00351 (NF557_04085), as in step 1 of module M00009.
Step 2: Citrate => cis-Aconitate. Reaction R01325 (NF557_06955), as in step 2 of module M00009.
Step 3: cis-Aconitate => Isocitrate. Reaction R01900 (NF557_06955), as in step 2 of module M00009.
Step 4: Isocitrate => Glyoxylate. Isocitrate <=> Succinate + Glyoxylate (R00479, EC 4.1.3.1). Catalysed by isocitrate/methylisocitrate lyase: aceA (NF557_14225).
Step 5: Acetyl-CoA + Glyoxylate <=> (S)-Malate. (S)-Malate + CoA <=> Acetyl-CoA + H2O + Glyoxylate (R00472, EC 2.3.3.9). Catalysed by malate synthase: aceB (NF557_14220).
Step 6: (S)-Malate <=> Oxaloacetate. Reaction R00342 (NF557_04585), as in step 10 of module M00009.

[Glycine cleavage system (module M00621, complete in this genome)]
Step 1: Glycine + Lipoylprotein <=> [Protein]-S8-aminomethyldihydrolipoyllysine + CO2 (R03425, EC 1.4.4.2). Catalysed by glycine cleavage system P protein (glycine dehydrogenase): gcvP (NF557_08500).
Step 2: [Protein]-S8-aminomethyldihydrolipoyllysine + Tetrahydrofolate <=> Dihydrolipoylprotein + 5,10-Methylenetetrahydrofolate + Ammonia (R04125, EC 2.1.2.10). Catalysed by glycine cleavage system T protein (aminomethyltransferase): gcvT (NF557_06345).
Step 3: Dihydrolipoylprotein => Lipoylprotein. Dihydrolipoylprotein + NAD+ <=> Lipoylprotein + NADH + H+ (R03815, EC 1.8.1.4). Catalysed by dihydrolipoyl dehydrogenase: lpdA.
Step 4: From the substrate of step 2: Glycine + Tetrahydrofolate => Ammonia + 5,10-Methylenetetrahydrofolate. Glycine + Tetrahydrofolate + NAD+ <=> 5,10-Methylenetetrahydrofolate + Ammonia + CO2 + NADH + H+ (R01221, EC 1.4.1.27). Catalysed by glycine cleavage system P protein (glycine dehydrogenase): gcvP; dihydrolipoyl dehydrogenase: lpdA; glycine cleavage system T protein (aminomethyltransferase): gcvT; glycine cleavage system H protein: gcvH (NF557_08475).

[Cysteine biosynthesis, serine => cysteine (module M00021, complete in this genome)]
Step 1: L-Serine => O-Acetyl-L-serine. L-Serine + Acetyl-CoA <=> O-Acetyl-L-serine + CoA (R00586, EC 2.3.1.30). Catalysed by serine O-acetyltransferase: cysE (NF557_01155).
Step 2: O-Acetyl-L-serine + Hydrogen sulfide => L-Cysteine. O-Acetyl-L-serine + Hydrogen sulfide <=> L-Cysteine + Acetate (R00897, EC 2.5.1.47). Catalysed by cysteine synthase: cysK (NF557_01160).

[Phosphate acetyltransferase-acetate kinase pathway, acetyl-CoA => acetate (module M00579, complete in this genome)]
Step 1: Acetyl-CoA <=> Acetyl phosphate. Acetyl-CoA + Orthophosphate <=> CoA + Acetyl phosphate (R00230, EC 2.3.1.8). Catalysed by phosphate acetyltransferase: pta (NF557_07725).
Step 2: Acetyl phosphate <=> Acetate. ATP + Acetate <=> ADP + Acetyl phosphate (R00315, EC 2.7.2.1). Catalysed by acetate kinase: NF557_07720.

[Reductive pentose phosphate cycle (Calvin cycle) (module M00165, partly present)]
Step 1: CO2 + D-Ribulose 1,5-bisphosphate => 3-Phospho-D-glycerate. Reaction R00024. No gene is listed for this step.
Step 2: 3-Phospho-D-glycerate <=> 3-Phospho-D-glyceroyl phosphate. Reaction R01512 (NF557_09645), as in step 7 of module M00001.
Step 3: 3-Phospho-D-glyceroyl phosphate <=> D-Glyceraldehyde 3-phosphate. Reaction R01061 (gap), as in step 6 of module M00001.
Step 4: D-Glyceraldehyde 3-phosphate <=> Glycerone phosphate. Reaction R01015 (tpiA), as in step 5 of module M00001.
Step 5: D-Glyceraldehyde 3-phosphate + Glycerone phosphate <=> D-Fructose 1,6-bisphosphate. Reaction R01068 (fbaA), as in step 4 of module M00001.
Step 6: D-Fructose 1,6-bisphosphate => D-Fructose 6-phosphate. D-Fructose 1,6-bisphosphate + H2O <=> D-Fructose 6-phosphate + Orthophosphate (R00762, EC 3.1.3.11). Catalysed by fructose-1,6-bisphosphatase II: glpX (NF557_03880).
Step 7: D-Fructose 6-phosphate + D-Glyceraldehyde 3-phosphate <=> D-Erythrose 4-phosphate + D-Xylulose 5-phosphate. Reaction R01067 (tkt), as in step 8 of module M00004.
Step 8: D-Erythrose 4-phosphate + Glycerone phosphate => Sedoheptulose 1,7-bisphosphate. Sedoheptulose 1,7-bisphosphate <=> Glycerone phosphate + D-Erythrose 4-phosphate (R01829, EC 4.1.2.13). Catalysed by fructose-bisphosphate aldolase, class II: fbaA.
Step 9: From the product of step 7: D-Erythrose 4-phosphate + D-Fructose 6-phosphate <=> Sedoheptulose 7-phosphate + D-Glyceraldehyde 3-phosphate. Reaction R08575 (tal), as in step 7 of module M00004.
Step 10: From the product of step 8: Sedoheptulose 1,7-bisphosphate => Sedoheptulose 7-phosphate. Reaction R01845. No gene is listed for this step.
Step 11: Sedoheptulose 7-phosphate + D-Glyceraldehyde 3-phosphate <=> D-Ribose 5-phosphate + D-Xylulose 5-phosphate. Reaction R01641 (tkt), as in step 6 of module M00004.
Step 12: D-Ribose 5-phosphate <=> D-Ribulose 5-phosphate. Reaction R01056 (NF557_00640, NF557_12625), as in step 5 of module M00004.
Step 13: From the product of step 11: D-Xylulose 5-phosphate <=> D-Ribulose 5-phosphate. Reaction R01529 (rpe), as in step 4 of module M00004.
Step 14: D-Ribulose 5-phosphate => D-Ribulose 1,5-bisphosphate. Reaction R01523. No gene is listed for this step.

[Reductive citrate cycle (Arnon-Buchanan cycle) (module M00173, partly present)]
Step 1: Acetyl-CoA <=> Pyruvate. 2 Reduced ferredoxin + Acetyl-CoA + CO2 + 2 H+ <=> 2 Oxidized ferredoxin + Pyruvate + CoA (R01196, EC 1.2.7.11). Catalysed by 2-oxoglutarate/2-oxoacid ferredoxin oxidoreductase subunit alpha: NF557_03235; 2-oxoglutarate/2-oxoacid ferredoxin oxidoreductase subunit beta: NF557_03230.
Step 2: Pyruvate => Phosphoenolpyruvate. ATP + Pyruvate + Orthophosphate <=> AMP + Phosphoenolpyruvate + Diphosphate (R00206, EC 2.7.9.1). Catalysed by pyruvate, orthophosphate dikinase: ppdK (NF557_11590).
Step 3: Phosphoenolpyruvate => Oxaloacetate. Orthophosphate + Oxaloacetate <=> H2O + Phosphoenolpyruvate + CO2 (R00345, EC 4.1.1.31). Catalysed by phosphoenolpyruvate carboxylase: ppc (NF557_12400).
Step 4: Oxaloacetate <=> (S)-Malate. Reaction R00342 (NF557_04585), as in step 10 of module M00009.
Step 5: (S)-Malate <=> Fumarate. Reaction R01082 (NF557_03850, NF557_14155), as in step 9 of module M00009.
Step 6: Fumarate <=> Succinate. Reaction R02164 (NF557_14565, NF557_14560, NF557_14570), as in step 8 of module M00009.
Step 7: Succinate <=> Succinyl-CoA. Reaction R00405 (sucD, sucC), as in step 7 of module M00009.
Step 8: Succinyl-CoA <=> 2-Oxoglutarate. Reaction R01197 (NF557_03235, NF557_03230), as in the alternative to steps 4-5 of module M00009.
Step 9: 2-Oxoglutarate <=> Isocitrate. Reaction R00267 (NF557_04590), as in step 3 of module M00009.
Step 10: Isocitrate => cis-Aconitate. Reaction R01900 (NF557_06955), as in step 2 of module M00009.
Step 11: cis-Aconitate => Citrate. Reaction R01325 (NF557_06955), as in step 2 of module M00009.
Step 12: Citrate => (3S)-Citryl-CoA. Reaction R01322. No gene is listed for this step.
Step 13: (3S)-Citryl-CoA => Oxaloacetate + Acetyl-CoA. Reaction R00354. No gene is listed for this step.

[Propanoyl-CoA metabolism, propanoyl-CoA => succinyl-CoA (module M00741, partly present)]
Step 1: Propanoyl-CoA => (S)-Methylmalonyl-CoA. ATP + Propanoyl-CoA + HCO3- <=> ADP + Orthophosphate + (S)-Methylmalonyl-CoA (R01859, EC 6.4.1.3). Catalysed by acetyl-CoA/propionyl-CoA/long-chain acyl-CoA carboxylase, biotin carboxylase, biotin carboxyl carrier protein: NF557_04805; propionyl-CoA/long-chain acyl-CoA carboxylase carboxyl transferase subunit: NF557_04885.
Step 2: (S)-Methylmalonyl-CoA => (R)-Methylmalonyl-CoA. (R)-Methylmalonyl-CoA <=> (S)-Methylmalonyl-CoA (R02765, EC 5.1.99.1). Catalysed by methylmalonyl-CoA/ethylmalonyl-CoA epimerase: mce (NF557_13860).
Step 3: (R)-Methylmalonyl-CoA <=> Succinyl-CoA (R00833, EC 5.4.99.2). Catalysed by methylmalonyl-CoA mutase: NF557_04950, scpA (NF557_04955).

[Serine biosynthesis, glycerate-3P => serine (module M00020, partly present)]
Step 1: 3-Phospho-D-glycerate => 3-Phosphonooxypyruvate. 3-Phospho-D-glycerate + NAD+ <=> 3-Phosphonooxypyruvate + NADH + H+ (R01513, EC 1.1.1.95). Catalysed by D-3-phosphoglycerate dehydrogenase / 2-oxoglutarate reductase: NF557_10885.
Step 2: 3-Phosphonooxypyruvate => O-Phospho-L-serine. O-Phospho-L-serine + 2-Oxoglutarate <=> 3-Phosphonooxypyruvate + L-Glutamate (R04173, EC 2.6.1.52). Catalysed by phosphoserine aminotransferase: serC (NF557_10880).
Step 3: O-Phospho-L-serine => L-Serine. Reaction R00582. No gene is listed for this step.

[Further reactions]
- Acetyl-CoA => Malonyl-CoA. ATP + Acetyl-CoA + HCO3- <=> ADP + Orthophosphate + Malonyl-CoA (R00742, EC 6.4.1.2). Catalysed by acetyl-CoA/propionyl-CoA/long-chain acyl-CoA carboxylase, biotin carboxylase, biotin carboxyl carrier protein: NF557_04805.
- 3-Methylfumaryl-CoA => (3S)-Citramalyl-CoA. 3-Methylfumaryl-CoA + H2O <=> (3S)-Citramalyl-CoA (R09282, EC 4.2.1.153). Catalysed by 3-methylfumaryl-CoA hydratase: NF557_15920.
- Acetoacetyl-CoA <=> Acetyl-CoA. 2 Acetyl-CoA <=> CoA + Acetoacetyl-CoA (R00238, EC 2.3.1.9). Catalysed by acetyl-CoA C-acetyltransferase: NF557_03365, NF557_05685, NF557_13530, NF557_14300.
- Acetoacetyl-CoA <=> (R)-3-Hydroxybutanoyl-CoA. (R)-3-Hydroxybutanoyl-CoA + NADP+ <=> Acetoacetyl-CoA + NADPH + H+ (R01977, EC 1.1.1.36). Catalysed by acetoacetyl-CoA reductase: phbB (NF557_07565), NF557_14475.
- (2S)-Ethylmalonyl-CoA <=> (2R)-Ethylmalonyl-CoA (R09979, EC 5.1.99.1). Catalysed by methylmalonyl-CoA/ethylmalonyl-CoA epimerase: mce.
- Hydrogen peroxide => Oxygen. 2 Hydrogen peroxide <=> Oxygen + 2 H2O (R00009, EC 1.11.1.6). Catalysed by catalase: NF557_13350, NF557_15235.
- Glycine => L-Serine. 5,10-Methylenetetrahydrofolate + Glycine + H2O <=> Tetrahydrofolate + L-Serine (R00945, EC 2.1.2.1). Catalysed by glycine hydroxymethyltransferase: NF557_13960.
- (S)-Malate <=> Pyruvate. (S)-Malate + NAD+ <=> Pyruvate + CO2 + NADH + H+ (R00214, EC 1.1.1.38). Catalysed by malate dehydrogenase (oxaloacetate-decarboxylating): NF557_07560, NF557_11455, NF557_15265.
- Acetate => Acetyl-CoA. ATP + Acetate + CoA <=> AMP + Diphosphate + Acetyl-CoA (R00235, EC 6.2.1.1). Catalysed by acetyl-CoA synthetase: acs (NF557_01740), NF557_05075, NF557_13130.
- Formate + Tetrahydrofolate => 10-Formyltetrahydrofolate. Tetrahydrofolate + Formate + ATP <=> ADP + Orthophosphate + 10-Formyltetrahydrofolate (R00943, EC 6.3.4.3). Catalysed by formate--tetrahydrofolate ligase: NF557_14615.
- 10-Formyltetrahydrofolate => 5,10-Methenyltetrahydrofolate. 5,10-Methenyltetrahydrofolate + H2O <=> 10-Formyltetrahydrofolate + H+ (R01655, EC 3.5.4.9). Catalysed by methylenetetrahydrofolate dehydrogenase (NADP+) / methenyltetrahydrofolate cyclohydrolase: NF557_04575.
- 5,10-Methenyltetrahydrofolate => 5,10-Methylenetetrahydrofolate. 5,10-Methylenetetrahydrofolate + NADP+ <=> 5,10-Methenyltetrahydrofolate + NADPH (R01220, EC 1.5.1.5). Catalysed by methylenetetrahydrofolate dehydrogenase (NADP+) / methenyltetrahydrofolate cyclohydrolase: NF557_04575.
- Propanoyl-CoA => Propenoyl-CoA. Propanoyl-CoA + Oxygen <=> Propenoyl-CoA + Hydrogen peroxide (R12356, EC 1.3.3.6). Catalysed by acyl-CoA oxidase: NF557_03355.
- D-Ribose 5-phosphate <=> 5-Phospho-alpha-D-ribose 1-diphosphate. ATP + D-Ribose 5-phosphate <=> AMP + 5-Phospho-alpha-D-ribose 1-diphosphate (R01049, EC 2.7.6.1). Catalysed by ribose-phosphate pyrophosphokinase: NF557_14465.
- (Z)-But-2-ene-1,2,3-tricarboxylate <=> (2S,3R)-3-Hydroxybutane-1,2,3-tricarboxylate. (2S,3R)-3-Hydroxybutane-1,2,3-tricarboxylate <=> (Z)-But-2-ene-1,2,3-tricarboxylate + H2O (R04425, EC 4.2.1.99). Catalysed by aconitate hydratase A / 2-methylisocitrate dehydratase: NF557_06955.
- Pyruvate => Acetyl-CoA. Pyruvate + CoA + NAD+ <=> Acetyl-CoA + CO2 + NADH + H+ (R00209, EC 1.2.1.104). Catalysed by pyruvate dehydrogenase E1 component: aceE (NF557_10370); dihydrolipoyl dehydrogenase: lpdA; pyruvate dehydrogenase E2 component (dihydrolipoyllysine-residue acetyltransferase): sucB (NF557_06320).
- Butanoyl-CoA => Crotonoyl-CoA. Butanoyl-CoA + FAD <=> FADH2 + Crotonoyl-CoA (R01175, EC 1.3.3.6). Catalysed by acyl-CoA oxidase: NF557_03355.
- (S)-3-Hydroxybutanoyl-CoA <=> Acetoacetyl-CoA. (S)-3-Hydroxybutanoyl-CoA + NADP+ <=> Acetoacetyl-CoA + NADPH + H+ (R01976, EC 1.1.1.157). Catalysed by 3-hydroxybutyryl-CoA dehydrogenase: NF557_00810, NF557_13875.
- 2-Oxoglutarate => Succinyl-CoA. 2-Oxoglutarate + CoA + NAD+ <=> Succinyl-CoA + CO2 + NADH + H+ (R08549, EC 1.2.1.105). Catalysed by dihydrolipoyl dehydrogenase: lpdA; multifunctional 2-oxoglutarate metabolism enzyme: NF557_14050.
- alpha-D-Glucose 6-phosphate <=> beta-D-Fructose 6-phosphate (R02740, EC 5.3.1.9). Catalysed by glucose-6-phosphate isomerase: NF557_09615.
- L-Serine => Ammonia + Pyruvate. L-Serine <=> Pyruvate + Ammonia (R00220, EC 4.3.1.19). Catalysed by threonine dehydratase: ilvA (NF557_14215), ilvA (NF557_16810).
- Ammonia => Carbamoyl phosphate. ATP + Ammonia + HCO3- <=> ADP + Carbamoyl phosphate + H2O (R00150, EC 2.7.2.2). Catalysed by carbamate kinase: NF557_16580.
- Formate => CO2. Formate + NAD+ <=> H+ + CO2 + NADH (R00519, EC 1.17.1.9). Catalysed by formate dehydrogenase major subunit: NF557_07055; formate dehydrogenase iron-sulfur subunit: NF557_07050.
- D-Gluconic acid => 6-Phospho-D-gluconate. ATP + D-Gluconic acid <=> ADP + 6-Phospho-D-gluconate (R01737, EC 2.7.1.12). Catalysed by gluconokinase: NF557_15170, NF557_15355; gluconokinase: NF557_00865.

[Modules complete in this genome]
- Cysteine biosynthesis, serine => cysteine (M00021)
- Citrate cycle, first carbon oxidation, oxaloacetate => 2-oxoglutarate (M00010)
- Citrate cycle, second carbon oxidation, 2-oxoglutarate => oxaloacetate (M00011)
- Glyoxylate cycle (M00012)
- Glycolysis, core module involving three-carbon compounds (M00002)
- Pentose phosphate pathway (Pentose phosphate cycle) (M00004)
- PRPP biosynthesis, ribose-5P => PRPP (M00005)
- Pentose phosphate pathway, oxidative phase, glucose-6P => ribulose-5P (M00006)
- Glycolysis (Embden-Meyerhof pathway), glucose => pyruvate (M00001)
- Pentose phosphate pathway, non-oxidative phase, fructose-6P => ribose-5P (M00007)
- Citrate cycle (TCA cycle, Krebs cycle) (M00009)
- Glycine cleavage system (M00621)
- Phosphate acetyltransferase-acetate kinase pathway, acetyl-CoA => acetate (M00579)
- CAM (Crassulacean acid metabolism), dark (M00168)
- Pyruvate oxidation, pyruvate => acetyl-CoA (M00307)
